SRR9274663.asm1 (Gibbons-Lab/2021_microbiome_course_data): Thiamine metabolism
Organism: an organism or community that the file does not name
4 reactions and 3 genes.
The model file names no subsystems; reactions are grouped by the subsystem or pathway that their identifiers have in BiGG, VMH, KEGG or MetaCyc, so a group may be only a fragment of its pathway.

1. 4 amino 5 hydroxymethyl 2 methylpyrimidine synthetase (AHMMPS)
   5-amino-1-(5-phospho-D-ribosyl)imidazole + 2 H+ → 4-Amino-5-hydroxymethyl-2-methylpyrimidine + Glycolaldehyde + Phosphate  (cytosol)
   Genes: k141_11_7

2. Thiamin phosphatase (THMP), EC 3.1.3.2
   H2O + Thiamin monophosphate → Phosphate + Thiamin  (cytosol)

3. Thiamine diphosphokinase (TMDPK), EC 2.7.6.2
   ATP + Thiamin → AMP + H+ + Thiamine diphosphate  (cytosol)
   Genes: k141_31_22

4. Thiazole synthesis from xylulose (THZSN_1)
   L-Cysteine + 1-deoxy-D-xylulose + Oxidized ferredoxin + L-Tyrosine → 4-Hydroxy-benzyl alcohol + 4-Methyl-5-(2-hydroxyethyl)-thiazole + CO2 + Reduced ferredoxin + H2O + 2 H+ + Ammonium + Pyruvate  (cytosol)
   Genes: k141_11_8

Genes: k141_11_7, k141_11_8, k141_31_22